Propanoate metabolism in Streptococcus sanguinis SK160
Subsystem of AGORA2 Streptococcus sanguinis SK160, a genome-scale metabolic model of Streptococcus sanguinis SK160, version 2.01. It holds 8 reactions and 13 genes.

1. 2-Hydroxybutyrate:NAD+ Oxidoreductase, EC 1.1.1.27
   2-Hydroxybutyrate + Nicotinamide adenine dinucleotide <-> 2-Oxobutanoate + proton + Nicotinamide adenine dinucleotide - reduced  (cytosol)
   Genes: DQM63_RS05915 [WP_002895436.1] or HMPREF9384_RS02860

2. 2-Oxobutanoate formate lyase, EC 2.3.1.54
   2-Oxobutanoate + Coenzyme A -> Formate + Propanoyl-CoA  (cytosol)
   Genes: HMPREF9384_RS09290 or HMPREF9384_RS09555

3. Phosphate acetyltransferase, EC 2.3.1.8
   hydrogenphosphate + Propanoyl-CoA -> Coenzyme A + Propanoyl phosphate  (cytosol)
   Genes: pta [WP_002900314.1] or HMPREF9384_RS02930

4. Propionate kinase, EC 2.7.2.1
   ADP + Propanoyl phosphate <-> ATP + Propionate  (cytosol)
   Genes: HMPREF9384_RS09980 or WP_002911070.1

5. S 2 Methyl 3 oxopropanoyl CoA pyruvate carboxyltransferase
   (S)-methylmalonyl-CoA(5-) + Pyruvate <-> Oxaloacetate + Propanoyl-CoA  (cytosol)
   Genes: HMPREF9384_RS02355 or WP_002912652.1

6. Malonyl CoA pyruvate carboxytransferase
   Malonyl-CoA + Pyruvate <-> Acetyl-CoA + Oxaloacetate  (cytosol)
   Genes: WP_002912652.1 or HMPREF9384_RS02355

7. ATP:branched-chain-fatty-acid 1-phosphotransferase
   ATP + proton + Isobutyrate, 2-Methylpropanoate <-> 2-Methylpropanoyl phosphate + ADP  (cytosol)
   Genes: DQM63_RS02165 [WP_002902457.1]

8. 3-Oxopropanoate:NADP+ oxidoreductase (decarboxylating, CoA-acetylating)
   Coenzyme A + 3-oxopropanoate + Nicotinamide adenine dinucleotide phosphate <-> proton + Malonyl-CoA + Nicotinamide adenine dinucleotide phosphate - reduced  (cytosol)
   Genes: DQM63_RS05785 [WP_002902935.1] or HMPREF9384_RS02990

Genes: DQM63_RS05915, HMPREF9384_RS02860, DQM63_RS02165, WP_002912652.1, HMPREF9384_RS02355, DQM63_RS05785, HMPREF9384_RS02990, HMPREF9384_RS09290, HMPREF9384_RS09555, HMPREF9384_RS09980, WP_002911070.1, pta, HMPREF9384_RS02930